# Biosynthesis of cofactors - Koleobacter methoxysyntrophicus
KEGG pathway kme01240
Organism: Koleobacter methoxysyntrophicus (Prokaryotes > Bacteria > Clostridia > Koleobacter)
Projected from a reference pathway through KEGG orthologs, so not all of it need apply to this organism.
Class: Pathway map

Pyrimidine ribonucleotide biosynthesis, UMP => UDP/UTP,CDP/CTP (module M00052, complete in this genome):
1) UMP <=> UDP. ATP + UMP <=> ADP + UDP (R00158, EC 2.7.4.22). Catalysed by uridylate kinase: pyrH (H0A61_02301).
2) UDP <=> UTP. ATP + UDP <=> ADP + UTP (R00156, EC 2.7.4.6). Catalysed by nucleoside-diphosphate kinase: ndk (H0A61_02518).
3) UTP => CTP. ATP + UTP + Ammonia <=> ADP + Orthophosphate + CTP (R00571, EC 6.3.4.2). Catalysed by CTP synthase: pyrG (H0A61_01134). Alternatively: ATP + UTP + L-Glutamine + H2O <=> ADP + Orthophosphate + CTP + L-Glutamate (R00573, EC 6.3.4.2). Catalysed by CTP synthase: pyrG.
4) CTP <=> CDP. ATP + CDP <=> ADP + CTP (R00570, EC 2.7.4.6). Catalysed by nucleoside-diphosphate kinase: ndk.

NAD biosynthesis, aspartate => quinolinate => NAD (module M00115, complete in this genome):
1) L-Aspartate => Iminoaspartate. L-Aspartate + Oxygen <=> Iminoaspartate + Hydrogen peroxide (R00481, EC 1.4.3.16). Catalysed by L-aspartate oxidase: nadB (H0A61_01940).
2) Iminoaspartate => Quinolinate. Quinolinate + 2 H2O + Orthophosphate <=> Iminoaspartate + Glycerone phosphate (R04292, EC 2.5.1.72). Catalysed by quinolinate synthase: nadA (H0A61_01939).
3) Quinolinate => Nicotinate D-ribonucleotide. Nicotinate D-ribonucleotide + Diphosphate + CO2 <=> Quinolinate + 5-Phospho-alpha-D-ribose 1-diphosphate (R03348, EC 2.4.2.19). Catalysed by nicotinate-nucleotide pyrophosphorylase (carboxylating): nadC (H0A61_01941).
4) Nicotinate D-ribonucleotide => Deamino-NAD+. ATP + Nicotinate D-ribonucleotide <=> Diphosphate + Deamino-NAD+ (R03005, EC 2.7.7.18). Catalysed by nicotinate-nucleotide adenylyltransferase: nadD (H0A61_02667).
5) Deamino-NAD+ => NAD+. ATP + Deamino-NAD+ + Ammonia <=> AMP + Diphosphate + NAD+ (R00189, EC 6.3.1.5). Catalysed by NAD+ synthase: nadE (H0A61_02359).

Pantothenate biosynthesis, valine/L-aspartate => pantothenate (module M00119, complete in this genome):
1) L-Valine <=> 3-Methyl-2-oxobutanoic acid. L-Valine + 2-Oxoglutarate <=> 3-Methyl-2-oxobutanoic acid + L-Glutamate (R01214, EC 2.6.1.42). Catalysed by branched-chain amino acid aminotransferase: ilvE (H0A61_02704).
2) 3-Methyl-2-oxobutanoic acid => 2-Dehydropantoate. 5,10-Methylenetetrahydrofolate + 3-Methyl-2-oxobutanoic acid + H2O <=> Tetrahydrofolate + 2-Dehydropantoate (R01226, EC 2.1.2.11). Catalysed by 3-methyl-2-oxobutanoate hydroxymethyltransferase: panB (H0A61_00448).
3) 2-Dehydropantoate => (R)-Pantoate. (R)-Pantoate + NADP+ <=> 2-Dehydropantoate + NADPH + H+ (R02472, EC 1.1.1.169). Catalysed by 2-dehydropantoate 2-reductase: panE (H0A61_00447).
4) New starting compound: L-Aspartate => beta-Alanine. L-Aspartate <=> beta-Alanine + CO2 (R00489, EC 4.1.1.11). Catalysed by aspartate 1-decarboxylase: panD (H0A61_00360).
5) (R)-Pantoate + beta-Alanine => Pantothenate. ATP + (R)-Pantoate + beta-Alanine <=> AMP + Diphosphate + Pantothenate (R02473, EC 6.3.2.1). Catalysed by pantoate--beta-alanine ligase: panC (H0A61_00361).

Coenzyme A biosynthesis, pantothenate => CoA (module M00120, complete in this genome):
1) Pantothenate => D-4'-Phosphopantothenate. ATP + Pantothenate <=> ADP + D-4'-Phosphopantothenate (R03018, EC 2.7.1.33). Catalysed by type III pantothenate kinase: coaX (H0A61_01188).
2) D-4'-Phosphopantothenate => (R)-4'-Phosphopantothenoyl-L-cysteine. CTP + D-4'-Phosphopantothenate + L-Cysteine <=> CMP + Diphosphate + (R)-4'-Phosphopantothenoyl-L-cysteine (R04231, EC 6.3.2.5). Catalysed by phosphopantothenoylcysteine decarboxylase / phosphopantothenate---cysteine ligase: coaBC (H0A61_02196).
3) (R)-4'-Phosphopantothenoyl-L-cysteine => Pantetheine 4'-phosphate. (R)-4'-Phosphopantothenoyl-L-cysteine <=> Pantetheine 4'-phosphate + CO2 (R03269, EC 4.1.1.36). Catalysed by phosphopantothenoylcysteine decarboxylase / phosphopantothenate---cysteine ligase: coaBC.
4) Pantetheine 4'-phosphate => Dephospho-CoA. ATP + Pantetheine 4'-phosphate <=> Diphosphate + Dephospho-CoA (R03035, EC 2.7.7.3). Catalysed by pantetheine-phosphate adenylyltransferase: coaD_1 (H0A61_02214), coaD_2 (H0A61_02847).
5) Dephospho-CoA => CoA. ATP + Dephospho-CoA <=> ADP + CoA (R00130, EC 2.7.1.24). Catalysed by dephospho-CoA kinase: coaE (H0A61_01925).

Adenine ribonucleotide biosynthesis, IMP => ADP,ATP (module M00049, complete in this genome):
1) IMP => N6-(1,2-Dicarboxyethyl)-AMP. GTP + IMP + L-Aspartate <=> GDP + Orthophosphate + N6-(1,2-Dicarboxyethyl)-AMP (R01135, EC 6.3.4.4). Catalysed by adenylosuccinate synthase: purA (H0A61_01026).
2) N6-(1,2-Dicarboxyethyl)-AMP => AMP. N6-(1,2-Dicarboxyethyl)-AMP <=> Fumarate + AMP (R01083, EC 4.3.2.2). Catalysed by adenylosuccinate lyase: purB (H0A61_02530).
3) AMP => ADP. ATP + AMP <=> 2 ADP (R00127, EC 2.7.4.3). Catalysed by adenylate kinase: adk (H0A61_01345).
4) ADP => ATP. ATP + NDP <=> ADP + Nucleoside triphosphate (R00331, EC 2.7.4.6). Catalysed by nucleoside-diphosphate kinase: ndk.

C1-unit interconversion, prokaryotes (module M00140, complete in this genome):
1) Tetrahydrofolate => 5,10-Methylenetetrahydrofolate. 5,10-Methylenetetrahydrofolate + Glycine + H2O <=> Tetrahydrofolate + L-Serine (R00945, EC 2.1.2.1). Catalysed by glycine hydroxymethyltransferase: glyA (H0A61_00663).
2) 5,10-Methylenetetrahydrofolate <=> 5,10-Methenyltetrahydrofolate. 5,10-Methylenetetrahydrofolate + NADP+ <=> 5,10-Methenyltetrahydrofolate + NADPH (R01220, EC 1.5.1.5). Catalysed by methylenetetrahydrofolate dehydrogenase (NADP+) / methenyltetrahydrofolate cyclohydrolase: folD_1 (H0A61_00450), folD_2 (H0A61_00821).
3) 5,10-Methenyltetrahydrofolate <=> 10-Formyltetrahydrofolate. 5,10-Methenyltetrahydrofolate + H2O <=> 10-Formyltetrahydrofolate + H+ (R01655, EC 3.5.4.9). Catalysed by methylenetetrahydrofolate dehydrogenase (NADP+) / methenyltetrahydrofolate cyclohydrolase: folD_1, folD_2; methenyltetrahydrofolate cyclohydrolase: fchA_1 (H0A61_00822), fchA_2 (H0A61_01273).
4) 10-Formyltetrahydrofolate => Tetrahydrofolate. Tetrahydrofolate + Formate + ATP <=> ADP + Orthophosphate + 10-Formyltetrahydrofolate (R00943, EC 6.3.4.3). Catalysed by formate--tetrahydrofolate ligase: fhs_1 (H0A61_00451), fhs_2 (H0A61_00823), fhs_3 (H0A61_01268).

Lipoic acid biosynthesis, plants and bacteria, octanoyl-ACP => dihydrolipoyl-E2/H (module M00881, complete in this genome):
1) Octanoyl-[acp] => [Lipoyl-carrier protein E2]-N6-octanoyl-L-lysine. Octanoyl-[acp] + Lipoyl-carrier protein E2 <=> [Lipoyl-carrier protein E2]-N6-octanoyl-L-lysine + Acyl-carrier protein (R12427, EC 2.3.1.181). Catalysed by lipoyl(octanoyl) transferase: lipB (H0A61_01364).
2) [Lipoyl-carrier protein E2]-N6-octanoyl-L-lysine => Enzyme N6-(dihydrolipoyl)lysine. [Lipoyl-carrier protein E2]-N6-octanoyl-L-lysine + [Fe-S] cluster scaffold protein carrying a [4Fe-4S]2+ cluster + 2 S-Adenosyl-L-methionine + 2 Reduced [2Fe-2S] ferredoxin + 8 H+ <=> Enzyme N6-(dihydrolipoyl)lysine + [Fe-S] cluster scaffold protein + 2 Hydrogen sulfide + 4 Fe2+ + 2 L-Methionine + 2 5'-Deoxyadenosine + 2 Oxidized [2Fe-2S] ferredoxin (R12423, EC 2.8.1.8). Catalysed by lipoyl synthase: lipA (H0A61_01973).
3) From the substrate of step 1: Octanoyl-[acp] => [Glycine cleavage system H]-N6-octanoyl-L-lysine. Octanoyl-[acp] + Glycine cleavage system H <=> [Glycine cleavage system H]-N6-octanoyl-L-lysine + Acyl-carrier protein (R12428, EC 2.3.1.181). Catalysed by lipoyl(octanoyl) transferase: lipB.
4) [Glycine cleavage system H]-N6-octanoyl-L-lysine => Dihydrolipoylprotein. [Glycine cleavage system H]-N6-octanoyl-L-lysine + [Fe-S] cluster scaffold protein carrying a [4Fe-4S]2+ cluster + 2 S-Adenosyl-L-methionine + 2 Reduced [2Fe-2S] ferredoxin + 8 H+ <=> Dihydrolipoylprotein + [Fe-S] cluster scaffold protein + 2 Hydrogen sulfide + 4 Fe2+ + 2 L-Methionine + 2 5'-Deoxyadenosine + 2 Oxidized [2Fe-2S] ferredoxin (R12424, EC 2.8.1.8). Catalysed by lipoyl synthase: lipA.

Cobalamin biosynthesis, cobyrinate a,c-diamide => cobalamin (module M00122, partly present):
1) Cob(II)yrinate a,c diamide => Adenosyl cobyrinate a,c diamide. 2 ATP + 2 Cob(II)yrinate a,c diamide + [Reduced NADPH---hemoprotein reductase] <=> 2 Triphosphate + 2 Adenosyl cobyrinate a,c diamide + [Oxidized NADPH---hemoprotein reductase] (R12184, EC 2.5.1.17). Catalysed by cob(I)alamin adenosyltransferase: cobO (H0A61_01980), btuR (H0A61_02249).
2) Adenosyl cobyrinate a,c diamide => Adenosyl cobyrinate hexaamide. Adenosyl cobyrinate a,c diamide + 4 L-Glutamine + 4 ATP + 4 H2O <=> Adenosyl cobyrinate hexaamide + 4 L-Glutamate + 4 Orthophosphate + 4 ADP (R05225, EC 6.3.5.10). Catalysed by adenosylcobyric acid synthase: cobQ (H0A61_01725).
3) Adenosyl cobyrinate hexaamide => Adenosyl cobinamide. ATP + Adenosyl cobyrinate hexaamide + (R)-1-Aminopropan-2-ol <=> ADP + Orthophosphate + Adenosyl cobinamide (R07302, EC 6.3.1.10). Catalysed by adenosylcobinamide-phosphate synthase: cobD (H0A61_01982).
4) Adenosyl cobinamide => Adenosyl cobinamide phosphate. Adenosyl cobinamide + ATP <=> Adenosyl cobinamide phosphate + ADP (R05221, EC 2.7.1.156). Catalysed by adenosylcobinamide kinase / adenosylcobinamide-phosphate guanylyltransferase: cobP (H0A61_01979). Alternatively: Adenosyl cobinamide + GTP <=> Adenosyl cobinamide phosphate + GDP (R06558, EC 2.7.1.156). Catalysed by adenosylcobinamide kinase / adenosylcobinamide-phosphate guanylyltransferase: cobP.
Alternative to steps 3-4: Adenosyl cobyrinate hexaamide => Adenosyl cobinamide phosphate. Adenosyl cobyrinate hexaamide + D-1-Aminopropan-2-ol O-phosphate + ATP <=> Adenosyl cobinamide phosphate + ADP + Orthophosphate (R06529, EC 6.3.1.10). Catalysed by adenosylcobinamide-phosphate synthase: cobD.
5) Adenosyl cobinamide phosphate => Adenosine-GDP-cobinamide. Adenosyl cobinamide phosphate + GTP <=> Adenosine-GDP-cobinamide + Diphosphate (R05222, EC 2.7.7.62). Catalysed by adenosylcobinamide kinase / adenosylcobinamide-phosphate guanylyltransferase: cobP.
6) New starting compound: Dimethylbenzimidazole => N1-(5-Phospho-alpha-D-ribosyl)-5,6-dimethylbenzimidazole. Nicotinate D-ribonucleotide + Dimethylbenzimidazole <=> Nicotinate + N1-(5-Phospho-alpha-D-ribosyl)-5,6-dimethylbenzimidazole + H+ (R04148, EC 2.4.2.21). Catalysed by nicotinate-nucleotide--dimethylbenzimidazole phosphoribosyltransferase: cobT (H0A61_00735).
7) N1-(5-Phospho-alpha-D-ribosyl)-5,6-dimethylbenzimidazole => alpha-Ribazole. Reaction R04594. No gene is listed for this step.
8) Adenosine-GDP-cobinamide + alpha-Ribazole => Cobamide coenzyme. Cobamide coenzyme + GMP <=> Adenosine-GDP-cobinamide + alpha-Ribazole (R05223, EC 2.7.8.26). Catalysed by adenosylcobinamide-GDP ribazoletransferase: cobS (H0A61_01983).

Cobalamin biosynthesis, anaerobic, uroporphyrinogen III => sirohydrochlorin => cobyrinate a,c-diamide (module M00924, partly present):
1) Uroporphyrinogen III => Precorrin 2. Reaction R03194. No gene is listed for this step.
2) Precorrin 2 => Sirohydrochlorin. Precorrin 2 + NAD+ <=> Sirohydrochlorin + NADH + H+ (R03947, EC 1.3.1.76). Catalysed by precorrin-2 dehydrogenase: H0A61_02878.
3) Sirohydrochlorin => Cobalt-sirohydrochlorin. Reaction R05807. No gene is listed for this step.
4) Cobalt-sirohydrochlorin => Cobalt-factor III. Cobalt-sirohydrochlorin + S-Adenosyl-L-methionine <=> Cobalt-factor III + S-Adenosyl-L-homocysteine (R05808, EC 2.1.1.151). Catalysed by precorrin-2/cobalt-factor-2 C20-methyltransferase: cbiL (H0A61_01740).
5) Cobalt-factor III => Cobalt-precorrin 4. S-Adenosyl-L-methionine + Cobalt-factor III + Reduced acceptor <=> S-Adenosyl-L-homocysteine + Cobalt-precorrin 4 + Acceptor (R11580, EC 2.1.1.272). Catalysed by precorrin-3B C17-methyltransferase / cobalt-factor III methyltransferase: cbiH (H0A61_01743).
6) Cobalt-precorrin 4 => Cobalt-precorrin 5A. Cobalt-precorrin 4 + S-Adenosyl-L-methionine <=> Cobalt-precorrin 5A + S-Adenosyl-L-homocysteine (R05810, EC 2.1.1.271). Catalysed by precorrin-4/cobalt-precorrin-4 C11-methyltransferase: cbiF (H0A61_01741).
7) Cobalt-precorrin 5A => Cobalt-precorrin 5B. Cobalt-precorrin 5A + H2O <=> Cobalt-precorrin 5B + Acetaldehyde (R07772, EC 3.7.1.12). Catalysed by cobalt-precorrin 5A hydrolase: cbiG (H0A61_01742).
8) Cobalt-precorrin 5B => Cobalt-precorrin 6. Reaction R07773. No gene is listed for this step.
9) Cobalt-precorrin 6 => Cobalt-dihydro-precorrin 6. Cobalt-precorrin 6 + NADH + H+ <=> Cobalt-dihydro-precorrin 6 + NAD+ (R05812, EC 1.3.1.106). Catalysed by precorrin-6A/cobalt-precorrin-6A reductase: cbiJ (H0A61_01744).
10) Cobalt-dihydro-precorrin 6 => Cobalt-precorrin 7. Cobalt-dihydro-precorrin 6 + S-Adenosyl-L-methionine <=> Cobalt-precorrin 7 + S-Adenosyl-L-homocysteine + CO2 (R07774, EC 2.1.1.196). Catalysed by cobalt-precorrin-6B (C15)-methyltransferase: cbiET (H0A61_01739).
11) Cobalt-precorrin 7 => Cobalt-precorrin 8. Cobalt-precorrin 7 + S-Adenosyl-L-methionine <=> Cobalt-precorrin 8 + S-Adenosyl-L-homocysteine (R07775, EC 2.1.1.289). Catalysed by cobalt-precorrin-7 (C5)-methyltransferase: cbiE (H0A61_01738).
12) Cobalt-precorrin 8 => Cobyrinate. Reaction R05814. No gene is listed for this step.
13) Cobyrinate => Cob(II)yrinate a,c diamide. Cobyrinate + 2 L-Glutamine + 2 ATP + 2 H2O <=> Cob(II)yrinate a,c diamide + 2 L-Glutamate + 2 ADP + 2 Orthophosphate (R05815, EC 6.3.5.11). Catalysed by cobyrinic acid a,c-diamide synthase: cbiA (H0A61_01737).

Riboflavin biosynthesis, plants and bacteria, GTP => riboflavin/FMN/FAD (module M00125, partly present):
1) GTP => 2,5-Diamino-6-(5-phospho-D-ribosylamino)pyrimidin-4(3H)-one. GTP + 4 H2O <=> Formate + 2,5-Diamino-6-(5-phospho-D-ribosylamino)pyrimidin-4(3H)-one + 2 Orthophosphate (R00425, EC 3.5.4.25). Catalysed by 3,4-dihydroxy 2-butanone 4-phosphate synthase / GTP cyclohydrolase II: ribBA (H0A61_01483).
2) 2,5-Diamino-6-(5-phospho-D-ribosylamino)pyrimidin-4(3H)-one => 5-Amino-6-(5'-phosphoribosylamino)uracil. 2,5-Diamino-6-(5-phospho-D-ribosylamino)pyrimidin-4(3H)-one + H2O <=> 5-Amino-6-(5'-phosphoribosylamino)uracil + Ammonia (R03459, EC 3.5.4.26). Catalysed by diaminohydroxyphosphoribosylaminopyrimidine deaminase / 5-amino-6-(5-phosphoribosylamino)uracil reductase: ribD_2 (H0A61_01481).
3) 5-Amino-6-(5'-phosphoribosylamino)uracil => 5-Amino-6-(5'-phospho-D-ribitylamino)uracil. 5-Amino-6-(5'-phospho-D-ribitylamino)uracil + NADP+ <=> 5-Amino-6-(5'-phosphoribosylamino)uracil + NADPH + H+ (R03458, EC 1.1.1.193). Catalysed by diaminohydroxyphosphoribosylaminopyrimidine deaminase / 5-amino-6-(5-phosphoribosylamino)uracil reductase: ribD_2.
4) 5-Amino-6-(5'-phospho-D-ribitylamino)uracil => 5-Amino-6-(1-D-ribitylamino)uracil. Reaction R07280. No gene is listed for this step.
5) New starting compound: D-Ribulose 5-phosphate => L-3,4-Dihydroxybutan-2-one 4-phosphate. D-Ribulose 5-phosphate <=> L-3,4-Dihydroxybutan-2-one 4-phosphate + Formate (R07281, EC 4.1.99.12). Catalysed by 3,4-dihydroxy 2-butanone 4-phosphate synthase / GTP cyclohydrolase II: ribBA.
6) 5-Amino-6-(1-D-ribitylamino)uracil + L-3,4-Dihydroxybutan-2-one 4-phosphate => 6,7-Dimethyl-8-(D-ribityl)lumazine. 5-Amino-6-(1-D-ribitylamino)uracil + L-3,4-Dihydroxybutan-2-one 4-phosphate <=> 6,7-Dimethyl-8-(D-ribityl)lumazine + 2 H2O + Orthophosphate (R04457, EC 2.5.1.78). Catalysed by 6,7-dimethyl-8-ribityllumazine synthase: ribH (H0A61_01484).
7) 6,7-Dimethyl-8-(D-ribityl)lumazine => Riboflavin. 2 6,7-Dimethyl-8-(D-ribityl)lumazine <=> Riboflavin + 5-Amino-6-(1-D-ribitylamino)uracil (R00066, EC 2.5.1.9). Catalysed by riboflavin synthase: ribE (H0A61_01482).
8) Riboflavin => FMN. ATP + Riboflavin <=> ADP + FMN (R00549, EC 2.7.1.26). Catalysed by riboflavin kinase / FMN adenylyltransferase: ribF (H0A61_02321).
9) FMN => FAD. ATP + FMN <=> Diphosphate + FAD (R00161, EC 2.7.7.2). Catalysed by riboflavin kinase / FMN adenylyltransferase: ribF.

De novo pyrimidine biosynthesis, glutamine (+ PRPP) => UMP (module M00051, partly present):
1) L-Glutamine => Carbamoyl phosphate. 2 ATP + L-Glutamine + HCO3- + H2O <=> 2 ADP + Orthophosphate + L-Glutamate + Carbamoyl phosphate (R00575, EC 6.3.5.5). Catalysed by carbamoyl-phosphate synthase large subunit: carB (H0A61_01111); carbamoyl-phosphate synthase small subunit: carA_2 (H0A61_01110).
2) Carbamoyl phosphate => N-Carbamoyl-L-aspartate. Carbamoyl phosphate + L-Aspartate <=> Orthophosphate + N-Carbamoyl-L-aspartate (R01397, EC 2.1.3.2). Catalysed by aspartate carbamoyltransferase catalytic subunit: pyrB (H0A61_01108).
3) N-Carbamoyl-L-aspartate => (S)-Dihydroorotate. (S)-Dihydroorotate + H2O <=> N-Carbamoyl-L-aspartate (R01993, EC 3.5.2.3). Catalysed by dihydroorotase: H0A61_00240, pyrC_1 (H0A61_01109), pyrC_2 (H0A61_01198).
4) (S)-Dihydroorotate => Orotate. (S)-Dihydroorotate + NAD+ <=> Orotate + H+ + NADH (R01869, EC 1.3.1.14). Catalysed by dihydroorotate dehydrogenase electron transfer subunit: pyrK_1 (H0A61_01112); dihydroorotate dehydrogenase (NAD+) catalytic subunit: pyrD (H0A61_01113).
5) Orotate + 5-Phospho-alpha-D-ribose 1-diphosphate => Orotidine 5'-phosphate. Orotidine 5'-phosphate + Diphosphate <=> Orotate + 5-Phospho-alpha-D-ribose 1-diphosphate (R01870, EC 2.4.2.10). Catalysed by orotate phosphoribosyltransferase: pyrE_1 (H0A61_01115).
6) Orotidine 5'-phosphate => UMP. Orotidine 5'-phosphate <=> UMP + CO2 (R00965, EC 4.1.1.23). Catalysed by orotidine-5'-phosphate decarboxylase: pyrF (H0A61_01114).

Pimeloyl-ACP biosynthesis, BioC-BioH pathway, malonyl-ACP => pimeloyl-ACP (module M00572, partly present):
1) Malonyl-[acyl-carrier protein] => Malonyl-[acp] methyl ester. Reaction R09543. No gene is listed for this step.
2) Malonyl-[acp] methyl ester => 3-Ketoglutaryl-[acp] methyl ester. Malonyl-[acp] methyl ester + Malonyl-[acyl-carrier protein] <=> 3-Ketoglutaryl-[acp] methyl ester + CO2 + Acyl-carrier protein (R10115, EC 2.3.1.179). Catalysed by 3-oxoacyl-[acyl-carrier-protein] synthase II: fabF (H0A61_02231).
3) 3-Ketoglutaryl-[acp] methyl ester => 3-Hydroxyglutaryl-[acp] methyl ester. 3-Ketoglutaryl-[acp] methyl ester + NADPH + H+ <=> 3-Hydroxyglutaryl-[acp] methyl ester + NADP+ (R10116, EC 1.1.1.100). Catalysed by 3-oxoacyl-[acyl-carrier protein] reductase: fabG_1 (H0A61_00727), fabG_2 (H0A61_02229).
4) 3-Hydroxyglutaryl-[acp] methyl ester => Enoylglutaryl-[acp] methyl ester. 3-Hydroxyglutaryl-[acp] methyl ester <=> Enoylglutaryl-[acp] methyl ester + H2O (R10117, EC 4.2.1.59). Catalysed by 3-hydroxyacyl-[acyl-carrier-protein] dehydratase: fabZ (H0A61_01464).
5) Enoylglutaryl-[acp] methyl ester => Glutaryl-[acp] methyl ester. Reaction R10118. No gene is listed for this step.
6) Glutaryl-[acp] methyl ester => 3-Ketopimeloyl-[acp] methyl ester. Glutaryl-[acp] methyl ester + Malonyl-[acyl-carrier protein] <=> 3-Ketopimeloyl-[acp] methyl ester + CO2 + Acyl-carrier protein (R10119, EC 2.3.1.179). Catalysed by 3-oxoacyl-[acyl-carrier-protein] synthase II: fabF.
7) 3-Ketopimeloyl-[acp] methyl ester => 3-Hydroxypimeloyl-[acp] methyl ester. 3-Ketopimeloyl-[acp] methyl ester + NADPH + H+ <=> 3-Hydroxypimeloyl-[acp] methyl ester + NADP+ (R10120, EC 1.1.1.100). Catalysed by 3-oxoacyl-[acyl-carrier protein] reductase: fabG_1, fabG_2.
8) 3-Hydroxypimeloyl-[acp] methyl ester => Enoylpimeloyl-[acp] methyl ester. 3-Hydroxypimeloyl-[acp] methyl ester <=> Enoylpimeloyl-[acp] methyl ester + H2O (R10121, EC 4.2.1.59). Catalysed by 3-hydroxyacyl-[acyl-carrier-protein] dehydratase: fabZ.
9) Enoylpimeloyl-[acp] methyl ester => Pimeloyl-[acyl-carrier protein] methyl ester. Reaction R10122. No gene is listed for this step.
10) Pimeloyl-[acyl-carrier protein] methyl ester => Pimeloyl-[acyl-carrier protein]. Reaction R09725. No gene is listed for this step.

Molybdenum cofactor biosynthesis, GTP => molybdenum cofactor (module M00880, partly present):
1) GTP => (8S)-3',8-Cyclo-7,8-dihydroguanosine 5'-triphosphate. GTP + S-Adenosyl-L-methionine + Reduced acceptor <=> (8S)-3',8-Cyclo-7,8-dihydroguanosine 5'-triphosphate + 5'-Deoxyadenosine + L-Methionine + Acceptor (R09394, EC 4.1.99.22). Catalysed by GTP 3',8-cyclase: moaA_2 (H0A61_01709).
2) (8S)-3',8-Cyclo-7,8-dihydroguanosine 5'-triphosphate => Precursor Z. (8S)-3',8-Cyclo-7,8-dihydroguanosine 5'-triphosphate + H2O <=> Precursor Z + Diphosphate (R11372, EC 4.6.1.17). Catalysed by cyclic pyranopterin monophosphate synthase: moaC (H0A61_01710).
3) Precursor Z => Molybdopterin. Reaction R09395. No gene is listed for this step.
4) Molybdopterin => Adenylated molybdopterin. ATP + Molybdopterin <=> Diphosphate + Adenylated molybdopterin (R09726, EC 2.7.7.75). Catalysed by molybdopterin adenylyltransferase: mog (H0A61_01712).
5) Adenylated molybdopterin => Molybdoenzyme molybdenum cofactor. Adenylated molybdopterin + Molybdate <=> Molybdoenzyme molybdenum cofactor + AMP + H2O (R09735, EC 2.10.1.1). Catalysed by molybdopterin molybdotransferase: moeA_1 (H0A61_01707), moeA_2 (H0A61_01708).

Further reactions:
Precorrin 2 => Precorrin 3A. S-Adenosyl-L-methionine + Precorrin 2 <=> S-Adenosyl-L-homocysteine + Precorrin 3A + H+ (R03948, EC 2.1.1.130). Catalysed by precorrin-2/cobalt-factor-2 C20-methyltransferase: cbiL.
Precorrin 3B => Precorrin 4. S-Adenosyl-L-methionine + Precorrin 3B <=> S-Adenosyl-L-homocysteine + Precorrin 4 (R05180, EC 2.1.1.131). Catalysed by precorrin-3B C17-methyltransferase / cobalt-factor III methyltransferase: cbiH.
Precorrin 4 => Precorrin 5. S-Adenosyl-L-methionine + Precorrin 4 <=> S-Adenosyl-L-homocysteine + Precorrin 5 (R05181, EC 2.1.1.133). Catalysed by precorrin-4/cobalt-precorrin-4 C11-methyltransferase: cbiF.
Precorrin 6X => Precorrin 6Y. Precorrin 6Y + NADP+ <=> Precorrin 6X + NADPH + H+ (R05150, EC 1.3.1.54). Catalysed by precorrin-6A/cobalt-precorrin-6A reductase: cbiJ.
Hydrogenobyrinate => Hydrogenobyrinate a,c diamide. Hydrogenobyrinate + 2 L-Glutamine + 2 ATP + 2 H2O <=> Hydrogenobyrinate a,c diamide + 2 Orthophosphate + 2 L-Glutamate + 2 ADP (R05224, EC 6.3.5.9). Catalysed by cobyrinic acid a,c-diamide synthase: cbiA.
L-Glutamate => L-Glutamyl-tRNA(Glu). tRNA(Glu) + L-Glutamate + ATP <=> L-Glutamyl-tRNA(Glu) + Diphosphate + AMP (R05578, EC 6.1.1.24). Catalysed by nondiscriminating glutamyl-tRNA synthetase: gltX (H0A61_01296).
Protoporphyrinogen IX => Protoporphyrin. Protoporphyrinogen IX + 3 Quinone <=> Protoporphyrin + 3 Hydroquinone (R09489, EC 1.3.5.3). Catalysed by menaquinone-dependent protoporphyrinogen oxidase: hemG (H0A61_01647).
Adenylyl-[sulfur-carrier protein] => Thiocarboxy-[sulfur-carrier protein]. [Enzyme]-S-sulfanylcysteine + Adenylyl-[sulfur-carrier protein] + Reduced acceptor <=> AMP + Thiocarboxy-[sulfur-carrier protein] + [Enzyme]-cysteine + Acceptor (R07461, EC 2.8.1.4). Catalysed by tRNA uracil 4-sulfurtransferase: thiI (H0A61_01934).
L-Tyrosine => Iminoglycine. L-Tyrosine + S-Adenosyl-L-methionine + Reduced acceptor <=> Iminoglycine + 4-Cresol + 5'-Deoxyadenosine + L-Methionine + Acceptor (R10246, EC 4.1.99.19). Catalysed by 2-iminoacetate synthase: thiH (H0A61_01597).
Aminoimidazole ribotide => 4-Amino-2-methyl-5-(phosphooxymethyl)pyrimidine. Aminoimidazole ribotide + S-Adenosyl-L-methionine <=> 4-Amino-2-methyl-5-(phosphooxymethyl)pyrimidine + 5'-Deoxyadenosine + L-Methionine + Formate + CO (R03472, EC 4.1.99.17). Catalysed by phosphomethylpyrimidine synthase: bzaF (H0A61_01486).
4-Amino-5-hydroxymethyl-2-methylpyrimidine diphosphate + 2-(2-Carboxy-4-methylthiazol-5-yl)ethyl phosphate => Thiamin monophosphate. 4-Amino-5-hydroxymethyl-2-methylpyrimidine diphosphate + 2-(2-Carboxy-4-methylthiazol-5-yl)ethyl phosphate <=> Thiamin monophosphate + Diphosphate + CO2 (R10712, EC 2.5.1.3). Catalysed by thiamine-phosphate pyrophosphorylase: thiE_1 (H0A61_01485), thiE_2 (H0A61_01722).
6-(Hydroxymethyl)-7,8-dihydropterin => Dihydropteroate. 6-(Hydroxymethyl)-7,8-dihydropterin + 4-Aminobenzoate <=> Dihydropteroate + H2O (R03066, EC 2.5.1.15). Catalysed by dihydropteroate synthase: folP (H0A61_01182).
6-Hydroxymethyl-7,8-dihydropterin diphosphate => Dihydropteroate. 6-Hydroxymethyl-7,8-dihydropterin diphosphate + 4-Aminobenzoate <=> Diphosphate + Dihydropteroate (R03067, EC 2.5.1.15). Catalysed by dihydropteroate synthase: folP.
Dihydropteroate => Dihydrofolate. ATP + Dihydropteroate + L-Glutamate <=> ADP + Orthophosphate + Dihydrofolate (R02237, EC 6.3.2.12, 6.3.2.17). Catalysed by dihydrofolate synthase / folylpolyglutamate synthase: fpgS (H0A61_01851).
D-Glucose 1-phosphate => UDP-glucose. UTP + D-Glucose 1-phosphate <=> Diphosphate + UDP-glucose (R00289, EC 2.7.7.9). Catalysed by UTP--glucose-1-phosphate uridylyltransferase: gtaB (H0A61_00265).
Thiamine => Thiamin diphosphate. ATP + Thiamine <=> AMP + Thiamin diphosphate (R00619, EC 2.7.6.2). Catalysed by thiamine pyrophosphokinase: thiN (H0A61_01746).
Dethiobiotin => Biotin. Dethiobiotin + Sulfur donor + 2 S-Adenosyl-L-methionine + 2 e- + 2 H+ <=> Biotin + 2 L-Methionine + 2 5'-Deoxyadenosine (R01078, EC 2.8.1.6). Catalysed by biotin synthase: H0A61_00616.
D-Ribose 5-phosphate + D-Glyceraldehyde 3-phosphate + L-Glutamine => Pyridoxal phosphate. D-Ribose 5-phosphate + D-Glyceraldehyde 3-phosphate + L-Glutamine <=> Pyridoxal phosphate + L-Glutamate + 3 H2O + Orthophosphate (R10089, EC 4.3.3.6). Catalysed by pyridoxal 5'-phosphate synthase pdxS subunit: pdxS (H0A61_00169); pyridoxal 5'-phosphate synthase pdxT subunit: pdxT (H0A61_00168).
GTP => 7,8-Dihydroneopterin 3'-triphosphate. GTP + H2O <=> 7,8-Dihydroneopterin 3'-triphosphate + Formate (R00424, EC 3.5.4.16). Catalysed by GTP cyclohydrolase IA: folE (H0A61_01181).
7,8-Dihydroneopterin 3'-triphosphate => 6-Pyruvoyltetrahydropterin. 7,8-Dihydroneopterin 3'-triphosphate <=> 6-Pyruvoyltetrahydropterin + Triphosphate (R04286, EC 4.2.3.12). Catalysed by 6-pyruvoyltetrahydropterin/6-carboxytetrahydropterin synthase: queD (H0A61_00843).
4-Methyl-5-(2-phosphooxyethyl)thiazole + 4-Amino-5-hydroxymethyl-2-methylpyrimidine diphosphate => Thiamin monophosphate. 4-Amino-5-hydroxymethyl-2-methylpyrimidine diphosphate + 4-Methyl-5-(2-phosphooxyethyl)thiazole <=> Diphosphate + Thiamin monophosphate (R03223, EC 2.5.1.3). Catalysed by thiamine-phosphate pyrophosphorylase: thiE_1, thiE_2.
NAD+ => NADP+. ATP + NAD+ <=> ADP + NADP+ (R00104, EC 2.7.1.23). Catalysed by NAD+ kinase: nadK (H0A61_02449).
6-Hydroxymethyl-7,8-dihydropterin diphosphate => N-[(7,8-Dihydropterin-6-yl)methyl]-4-(beta-D-ribofuranosyl)aniline 5'-phosphate. 6-Hydroxymethyl-7,8-dihydropterin diphosphate + 4-(beta-D-Ribofuranosyl)aniline 5'-phosphate <=> N-[(7,8-Dihydropterin-6-yl)methyl]-4-(beta-D-ribofuranosyl)aniline 5'-phosphate + Diphosphate (R10339, EC 2.5.1.105). Catalysed by 7,8-dihydropterin-6-yl-methyl-4-(beta-D-ribofuranosyl)aminobenzene 5'-phosphate synthase: rbn (H0A61_00513).
Tetrahydrofolate <=> THF-L-glutamate. ATP + Tetrahydrofolate + L-Glutamate <=> ADP + Orthophosphate + THF-L-glutamate (R00942, EC 6.3.2.17). Catalysed by dihydrofolate synthase / folylpolyglutamate synthase: fpgS.
5-(2-Hydroxyethyl)-4-methylthiazole => 4-Methyl-5-(2-phosphooxyethyl)thiazole. ATP + 5-(2-Hydroxyethyl)-4-methylthiazole <=> ADP + 4-Methyl-5-(2-phosphooxyethyl)thiazole (R04448, EC 2.7.1.50). Catalysed by hydroxyethylthiazole kinase: thiM (H0A61_01723).
Enzyme N6-(dihydrolipoyl)lysine <=> Enzyme N6-(lipoyl)lysine. Enzyme N6-(dihydrolipoyl)lysine + NAD+ <=> Enzyme N6-(lipoyl)lysine + NADH + H+ (R07618, EC 1.8.1.4). Catalysed by dihydrolipoyl dehydrogenase: lpd (H0A61_00818), H0A61_01972.
L-Methionine => S-Adenosyl-L-methionine. Orthophosphate + Diphosphate + S-Adenosyl-L-methionine <=> ATP + L-Methionine + H2O (R00177, EC 2.5.1.6). Catalysed by S-adenosylmethionine synthetase: metK (H0A61_01777).
Nicotinate => Nicotinate D-ribonucleotide. Nicotinate D-ribonucleotide + Diphosphate + ADP + Orthophosphate <=> Nicotinate + 5-Phospho-alpha-D-ribose 1-diphosphate + ATP + H2O + H+ (R01724, EC 6.3.4.21). Catalysed by nicotinate phosphoribosyltransferase: pncB1 (H0A61_01927).
Cob(I)alamin => Cobamide coenzyme. ATP + Cob(I)alamin <=> Triphosphate + Cobamide coenzyme (R01492, EC 2.5.1.17). Catalysed by cob(I)alamin adenosyltransferase: cobO, btuR.
L-Cysteine => [Enzyme]-S-sulfanylcysteine. [Enzyme]-cysteine + L-Cysteine <=> [Enzyme]-S-sulfanylcysteine + L-Alanine (R07460, EC 2.8.1.7). Catalysed by cysteine desulfurase: iscS_1 (H0A61_01933), iscS_2 (H0A61_02401).
Octanoic acid => [Lipoyl-carrier protein E2]-N6-octanoyl-L-lysine. ATP + Octanoic acid + Lipoyl-carrier protein E2 <=> [Lipoyl-carrier protein E2]-N6-octanoyl-L-lysine + AMP + Diphosphate (R12429, EC 6.3.1.20). Catalysed by lipoate---protein ligase: lplJ (H0A61_00834).
THF-polyglutamate <=> THF-polyglutamate. ATP + THF-polyglutamate(n) + L-Glutamate <=> ADP + Orthophosphate + THF-polyglutamate(n+1) (R04241, EC 6.3.2.17). Catalysed by dihydrofolate synthase / folylpolyglutamate synthase: fpgS.

Other genes on the map:
sulD (H0A61_01183): Bifunctional folate synthesis protein [K00950; EC 2.7.6.3]

Modules complete in this genome:
Adenine ribonucleotide biosynthesis, IMP => ADP,ATP (M00049)
Pyrimidine ribonucleotide biosynthesis, UMP => UDP/UTP,CDP/CTP (M00052)
C1-unit interconversion, prokaryotes (M00140)
NAD biosynthesis, aspartate => quinolinate => NAD (M00115)
Pantothenate biosynthesis, valine/L-aspartate => pantothenate (M00119)
Coenzyme A biosynthesis, pantothenate => CoA (M00120)
Lipoic acid biosynthesis, plants and bacteria, octanoyl-ACP => dihydrolipoyl-E2/H (M00881)
Pyridoxal phosphate biosynthesis, R5P + glyceraldehyde-3P + glutamine => pyridoxal-P (M00916)
